2-Oxocarboxylic acid metabolism - Monosiga brevicollis
KEGG pathway mbr01210
Organism: Monosiga brevicollis (Eukaryotes > Protists > other Opisthokonta > Choanoflagellates)
Projected from a reference pathway through KEGG orthologs, so not all of it need apply to this organism.
Class: Pathway map

2-Oxocarboxylic acids, also called 2-oxo acids and alpha-keto acids, are the most elementary set of metabolites that includes pyruvate (2-oxopropanoate), 2-oxobutanoate, oxaloacetate (2-oxosuccinate) and 2-oxoglutarate. This diagram illustrates the architecture of chain extension and modification reaction modules for 2-oxocarboxylic acids. The chain extension module RM001 is a tricarboxylic pathway where acetyl-CoA derived carbon is used to extend the chain length by one. The chain modification modules RM002 (including RM032) and RM033, together with a reductive amination step (RC00006 or RC00036), generate basic and branched-chain amino acids, respectively. The modification module RM030 is used in the biosynthesis of glucosinolates, a class of plant secondary metabolites, for conversion to oxime followed by addition of thio-glucose moiety. Furthermore, the chain extension from 2-oxoadipate to 2-oxosuberate is followed by coenzyme B biosynthesis in methonogenic archaea.

Citrate cycle, first carbon oxidation, oxaloacetate => 2-oxoglutarate (module M00010, partly present):
(1) Oxaloacetate + Acetyl-CoA => Citrate. Reaction R00351. No gene is listed for this step.
(2) Citrate => Isocitrate. Citrate <=> cis-Aconitate + H2O (R01325, EC 4.2.1.3). Catalysed by aconitate hydratase: MONBRDRAFT_25953, MONBRDRAFT_37734. Then: Isocitrate <=> cis-Aconitate + H2O (R01900, EC 4.2.1.3). Catalysed by aconitate hydratase: MONBRDRAFT_25953, MONBRDRAFT_37734. Alternatively: Citrate <=> Isocitrate (R01324, EC 4.2.1.3). Catalysed by aconitate hydratase: MONBRDRAFT_25953, MONBRDRAFT_37734.
(3) Isocitrate => 2-Oxoglutarate. Isocitrate + NADP+ <=> Oxalosuccinate + NADPH + H+ (R01899, EC 1.1.1.42). Catalysed by isocitrate dehydrogenase: MONBRDRAFT_31232. Then: Oxalosuccinate <=> 2-Oxoglutarate + CO2 (R00268, EC 1.1.1.42). Catalysed by isocitrate dehydrogenase: MONBRDRAFT_31232. Alternatively: Isocitrate + NADP+ <=> 2-Oxoglutarate + CO2 + NADPH + H+ (R00267, EC 1.1.1.42). Catalysed by isocitrate dehydrogenase: MONBRDRAFT_31232. Alternatively: Isocitrate + NAD+ <=> 2-Oxoglutarate + CO2 + NADH + H+ (R00709, EC 1.1.1.41). Catalysed by isocitrate dehydrogenase (NAD+): MONBRDRAFT_19354, MONBRDRAFT_37916, MONBRDRAFT_6048.

Further reactions:
  2-Oxoglutarate + Acetyl-CoA => (R)-2-Hydroxybutane-1,2,4-tricarboxylate. Acetyl-CoA + H2O + 2-Oxoglutarate <=> (R)-2-Hydroxybutane-1,2,4-tricarboxylate + CoA (R00271, EC 2.3.3.14). Catalysed by homocitrate synthase: MONBRDRAFT_34312.
  (Z)-But-1-ene-1,2,4-tricarboxylate => Homoisocitrate. Homoisocitrate <=> (Z)-But-1-ene-1,2,4-tricarboxylate + H2O (R04371, EC 4.2.1.36). Catalysed by homoaconitate hydratase: MONBRDRAFT_32374.
  (R)-2,3-Dihydroxy-3-methylbutanoate => 3-Methyl-2-oxobutanoic acid. (R)-2,3-Dihydroxy-3-methylbutanoate <=> 3-Methyl-2-oxobutanoic acid + H2O (R04441, EC 4.2.1.9). Catalysed by dihydroxy-acid dehydratase: MONBRDRAFT_32689.
  3-Methyl-2-oxobutanoic acid <=> L-Valine. L-Valine + 2-Oxoglutarate <=> 3-Methyl-2-oxobutanoic acid + L-Glutamate (R01214, EC 2.6.1.42). Catalysed by branched-chain amino acid aminotransferase: MONBRDRAFT_37018.
  (R)-2,3-Dihydroxy-3-methylpentanoate => (S)-3-Methyl-2-oxopentanoic acid. (R)-2,3-Dihydroxy-3-methylpentanoate <=> (S)-3-Methyl-2-oxopentanoic acid + H2O (R05070, EC 4.2.1.9). Catalysed by dihydroxy-acid dehydratase: MONBRDRAFT_32689.
  (S)-3-Methyl-2-oxopentanoic acid <=> L-Isoleucine. L-Isoleucine + 2-Oxoglutarate <=> (S)-3-Methyl-2-oxopentanoic acid + L-Glutamate (R02199, EC 2.6.1.42). Catalysed by branched-chain amino acid aminotransferase: MONBRDRAFT_37018.
  N-Acetylornithine => L-Ornithine. N-Acetylornithine + H2O <=> Acetate + L-Ornithine (R00669, EC 3.5.1.14). Catalysed by aminoacylase: MONBRDRAFT_32786.
  L-Aspartate => 4-Phospho-L-aspartate. ATP + L-Aspartate <=> ADP + 4-Phospho-L-aspartate (R00480, EC 2.7.2.4). Catalysed by aspartate kinase: MONBRDRAFT_22547.
  4-Phospho-L-aspartate => L-Aspartate 4-semialdehyde. L-Aspartate 4-semialdehyde + Orthophosphate + NADP+ <=> 4-Phospho-L-aspartate + NADPH + H+ (R02291, EC 1.2.1.11). Catalysed by aspartate-semialdehyde dehydrogenase: MONBRDRAFT_33451.
  2-Oxoglutarate <=> L-Glutamate. L-Alanine + 2-Oxoglutarate <=> Pyruvate + L-Glutamate (R00258, EC 2.6.1.2). Catalysed by alanine transaminase: MONBRDRAFT_16434, MONBRDRAFT_31676.
  Links 2-Oxoglutarate + L-Phenylalanine and L-Glutamate + Phenylpyruvate. L-Phenylalanine + 2-Oxoglutarate <=> Phenylpyruvate + L-Glutamate (R00694, EC 2.6.1.1). Catalysed by aspartate aminotransferase, mitochondrial: MONBRDRAFT_21358, MONBRDRAFT_32367.
  Links 2-Oxoglutarate + L-Tyrosine and L-Glutamate + 3-(4-Hydroxyphenyl)pyruvate. L-Tyrosine + 2-Oxoglutarate <=> 3-(4-Hydroxyphenyl)pyruvate + L-Glutamate (R00734, EC 2.6.1.1). Catalysed by aspartate aminotransferase, mitochondrial: MONBRDRAFT_21358, MONBRDRAFT_32367.
  2-Oxoglutarate => Succinyl-CoA. 2-Oxoglutarate + CoA + NAD+ <=> Succinyl-CoA + CO2 + NADH + H+ (R08549, EC 1.2.1.105). Catalysed by 2-oxoglutarate dehydrogenase E1 component: MONBRDRAFT_39301; dihydrolipoyl dehydrogenase: MONBRDRAFT_38992; 2-oxoglutarate dehydrogenase E2 component (dihydrolipoamide succinyltransferase): MONBRDRAFT_21129.
  2-Oxoadipate => Glutaryl-CoA. 2-Oxoadipate + CoA + NAD+ <=> Glutaryl-CoA + CO2 + NADH + H+ (R01933, EC 1.2.1.-). Catalysed by dihydrolipoyl dehydrogenase: MONBRDRAFT_38992; 2-oxoglutarate dehydrogenase E2 component (dihydrolipoamide succinyltransferase): MONBRDRAFT_21129.
  2-Oxoadipate <=> L-2-Aminoadipate. L-2-Aminoadipate + 2-Oxoglutarate <=> 2-Oxoadipate + L-Glutamate (R01939, EC 2.6.1.39). Catalysed by kynurenine/2-aminoadipate aminotransferase: MONBRDRAFT_33510.
  Pyruvate => Acetyl-CoA. Pyruvate + CoA + NAD+ <=> Acetyl-CoA + CO2 + NADH + H+ (R00209, EC 1.2.1.104). Catalysed by pyruvate dehydrogenase E1 component subunit alpha: MONBRDRAFT_32589; pyruvate dehydrogenase E1 component subunit beta: MONBRDRAFT_12039; dihydrolipoyl dehydrogenase: MONBRDRAFT_38992; pyruvate dehydrogenase E2 component (dihydrolipoyllysine-residue acetyltransferase): MONBRDRAFT_37222.
  3-Methyl-2-oxobutanoic acid => 2-Methylpropanoyl-CoA. 3-Methyl-2-oxobutanoic acid + CoA + NAD+ <=> 2-Methylpropanoyl-CoA + CO2 + NADH + H+ (R01210, EC 1.2.1.25). Catalysed by 2-oxoisovalerate dehydrogenase E1 component subunit alpha: MONBRDRAFT_38974; 2-oxoisovalerate dehydrogenase E1 component subunit beta: MONBRDRAFT_22737; dihydrolipoyl dehydrogenase: MONBRDRAFT_38992; 2-oxoisovalerate dehydrogenase E2 component (dihydrolipoyl transacylase): MONBRDRAFT_12373.
  2-Oxobutanoate <=> (S)-2-Aminobutanoate. (S)-2-Aminobutanoate + 2-Oxoglutarate <=> 2-Oxobutanoate + L-Glutamate (R10991, EC 2.6.1.42). Catalysed by branched-chain amino acid aminotransferase: MONBRDRAFT_37018.
  2-Oxobutanoate <=> (S)-2-Aminobutanoate. L-Alanine + 2-Oxobutanoate <=> Pyruvate + (S)-2-Aminobutanoate (R10992, EC 2.6.1.44). Catalysed by alanine-glyoxylate transaminase / (R)-3-amino-2-methylpropionate-pyruvate transaminase: MONBRDRAFT_26129.
  (S)-3-Methyl-2-oxopentanoic acid => (S)-2-Methylbutanoyl-CoA. (S)-3-Methyl-2-oxopentanoic acid + CoA + NAD+ <=> (S)-2-Methylbutanoyl-CoA + CO2 + NADH + H+ (R03171, EC 1.2.1.25). Catalysed by 2-oxoisovalerate dehydrogenase E1 component subunit alpha: MONBRDRAFT_38974; 2-oxoisovalerate dehydrogenase E1 component subunit beta: MONBRDRAFT_22737; dihydrolipoyl dehydrogenase: MONBRDRAFT_38992; 2-oxoisovalerate dehydrogenase E2 component (dihydrolipoyl transacylase): MONBRDRAFT_12373.
  Oxaloacetate <=> L-Aspartate. L-Aspartate + 2-Oxoglutarate <=> Oxaloacetate + L-Glutamate (R00355, EC 2.6.1.1). Catalysed by aspartate aminotransferase, mitochondrial: MONBRDRAFT_21358, MONBRDRAFT_32367.
  4-Methyl-2-oxopentanoate <=> L-Leucine. L-Leucine + 2-Oxoglutarate <=> 4-Methyl-2-oxopentanoate + L-Glutamate (R01090, EC 2.6.1.42). Catalysed by branched-chain amino acid aminotransferase: MONBRDRAFT_37018.
  4-Methyl-2-oxopentanoate => 3-Methylbutanoyl-CoA. 4-Methyl-2-oxopentanoate + CoA + NAD+ <=> 3-Methylbutanoyl-CoA + CO2 + NADH + H+ (R01651, EC 1.2.1.25). Catalysed by 2-oxoisovalerate dehydrogenase E1 component subunit alpha: MONBRDRAFT_38974; 2-oxoisovalerate dehydrogenase E1 component subunit beta: MONBRDRAFT_22737; dihydrolipoyl dehydrogenase: MONBRDRAFT_38992; 2-oxoisovalerate dehydrogenase E2 component (dihydrolipoyl transacylase): MONBRDRAFT_12373.
  L-Alanine <=> Pyruvate. L-Alanine + Glyoxylate <=> Pyruvate + Glycine (R00369, EC 2.6.1.44). Catalysed by alanine-glyoxylate transaminase / (R)-3-amino-2-methylpropionate-pyruvate transaminase: MONBRDRAFT_26129.
  Links 2-Oxo-5-methylthiopentanoic acid and Homomethionine. 2-Oxo-5-methylthiopentanoic acid + L-Amino acid <=> Homomethionine + 2-Oxo acid (R08622, EC 2.6.1.-). Catalysed by branched-chain amino acid aminotransferase: MONBRDRAFT_37018.
  Links 2-Oxo-6-methylthiohexanoic acid and Dihomomethionine. 2-Oxo-6-methylthiohexanoic acid + L-Amino acid <=> Dihomomethionine + 2-Oxo acid (R08626, EC 2.6.1.-). Catalysed by branched-chain amino acid aminotransferase: MONBRDRAFT_37018.

Modules complete in this genome:
  Citrate cycle, second carbon oxidation, 2-oxoglutarate => oxaloacetate (M00011)
  Pyruvate oxidation, pyruvate => acetyl-CoA (M00307)
